One subsystem of Lactobacillus reuteri strain 103o (Tjmoutinho/Lactobacillus), a genome-scale metabolic model of Limosilactobacillus reuteri: 5 reactions and 4 genes.
The model file names no subsystems; reactions are grouped by the subsystem or pathway that their identifiers have in BiGG, VMH, KEGG or MetaCyc, so a group may be only a fragment of its pathway.

reaction | equation | compartment | EC | gene rule | PMID
2-phenylacetamide amidohydrolase | H2O + H+ + 2-Phenylacetamide ⇌ NH3 + PACT | cytosol | 3.5.1.4 | 1598_._346_._peg_._324 | -
acetaldehyde:NAD+ oxidoreductase (CoA-acetylating) | NAD + CoA + Acetaldehyde ⇌ NADH + Acetyl-CoA + H+ | cytosol | 1.2.1.10 | 1598_._346_._peg_._915 | -
2-Hydroxy-6-oxonona-2,4-diene-1,9-dioate succinylhydrolase | H2O + 2-Hydroxy-6-oxonona-2,4-diene-1,9-dioate → Succinate + H+ + Oxopent-4-enoate | cytosol | 3.7.1.-, 3.7.1.14 | 1598_._346_._peg_._1617 | -
2-hydroxy-6-ketononotrienedioate hydrolase | H2O + 2-Hydroxy-6-ketononatrienedioate → H+ + Fumarate + Oxopent-4-enoate | cytosol | 3.7.1.-, 3.7.1.14 | 1598_._346_._peg_._1617 | -
(S)-3-hydroxyacyl-CoA:NAD+ oxidoreductase | NAD + 4 H+ + (3S)-3-Hydroxyadipyl-CoA ⇌ NADH + 3-Oxoadipyl-CoA | cytosol | 1.1.1.157, 1.1.1.35 | 1598_._346_._peg_._1395 or 1598_._346_._peg_._1395 | -

Genes: 1598_._346_._peg_._324, 1598_._346_._peg_._915, 1598_._346_._peg_._1617, 1598_._346_._peg_._1395

Subsystem: Phenylalanine metabolism